Path2Models BMID000000141775: Caprolactam degradation
Organism: Bifidobacterium longum subsp. longum (strain JDM301)
1 reaction and 1 gene.
The model assigns no subsystems; reactions are grouped by the KEGG pathway of their KEGG reaction, so a group may be only a fragment of its pathway. Arrows are two-way because the pipeline did not curate directions.

1. (S)-3-hydroxyacyl-CoA:NAD+ oxidoreductase (MNXR60328_i), EC 1.1.1.157, 1.1.1.35
   H(+) + NADH(2-) + 3-oxoadipyl-CoA(5-) ⇌ 3-hydroxyadipyl-CoA + NAD(+)  (intracellular)
   Genes: BLJ_1415
   KEGG R06941